Valine, leucine, and isoleucine metabolism in Acinetobacter baumannii ABNIH19
Subsystem of AGORA2 Acinetobacter baumannii ABNIH19, a genome-scale metabolic model of Acinetobacter baumannii ABNIH19, version 2.01. It holds 36 reactions and 44 genes.

1. 3-hydroxyisobutyryl-CoA hydrolase, EC 3.1.2.4
   (S)-3-Hydroxyisobutyryl-CoA + Water -> 3-hydroxy-2-methylpropanoate + Coenzyme A + proton  (cytosol)
   Genes: ABNIH19_RS34480 or ABNIH19_RS32235

2. 3 hydroxyisobutyrate dehydrogenase, EC 1.1.1.31
   3-hydroxy-2-methylpropanoate + Nicotinamide adenine dinucleotide -> 2-methyl-3-oxopropanoate + proton + Nicotinamide adenine dinucleotide - reduced  (cytosol)
   Genes: ABNIH19_RS34500 or (ABNIH19_RS38140 or ABNIH19_RS21395 or ABNIH19_RS36185 or ABNIH19_RS22790 or ABNIH19_RS30515)

3. methylmalonate-semialdehyde dehydrogenase, EC 1.2.1.27
   2-methyl-3-oxopropanoate + Coenzyme A + Nicotinamide adenine dinucleotide -> Carbon dioxide + Nicotinamide adenine dinucleotide - reduced + Propanoyl-CoA  (cytosol)
   Genes: ABNIH19_RS34505 or ABNIH19_RS27350

4. acyl-CoA dehydrogenase (Isobutiryl-CoA), EC 1.3.8.1
   2 isobutyryl-CoA(4-) + O2 -> 2 2-Methylprop-2-enoyl-CoA + 2 Water  (cytosol)
   Genes: ABNIH19_RS30555 or ABNIH19_RS36180 or ABNIH19_RS32850 or ABNIH19_RS30500 or ABNIH19_RS34490

5. 2-Methylpropanoyl-coa[c]:(acceptor) 2,3-oxidoreductase, EC 1.3.8.1, 1.3.8.7, 1.3.99.12
   Flavin adenine dinucleotide oxidized + isobutyryl-CoA(4-) <-> 2-Methylprop-2-enoyl-CoA + Flavin adenine dinucleotide reduced  (cytosol)
   Genes: ABNIH19_RS24275

6. dihydroxy-acid dehydratase (2,3-dihydroxy-3-methylbutanoate), EC 4.2.1.9
   (R)-2,3-Dihydroxy-3-methylbutanoate -> 3-methyl-2-oxobutanoate + Water  (cytosol)
   Genes: 1094483.3.1736.peg

7. 3-methyl-2-oxobutanoate synthase, EC 2.3.3.13, 4.1.3.12
   3-Carboxy-3-hydroxy-4-methylpentanoate + Coenzyme A + proton <-> 3-methyl-2-oxobutanoate + Acetyl-CoA + Water  (cytosol)
   Genes: 1094483.3.329.peg

8. Valine Transaminase, EC 2.6.1.42, 2.6.1.6
   2-Oxoglutarate + L-valine <-> 3-methyl-2-oxobutanoate + L-glutamate  (cytosol)
   Genes: 1094483.3.266_18.peg

9. Isoleucine Transaminase, EC 2.6.1.42
   2-Oxoglutarate + L-isoleucine <-> 3-methyl-2-oxopentanoate + L-glutamate  (cytosol)
   Genes: 1094483.3.266_18.peg

10. 2-oxoisovalerate dehydrogenase (acylating; 3-methyl-2-oxopentanoate), EC 1.2.1.25
   3-methyl-2-oxopentanoate + Coenzyme A + Nicotinamide adenine dinucleotide -> 2-methylbutanoyl-CoA(4-) + Carbon dioxide + Nicotinamide adenine dinucleotide - reduced  (cytosol)

11. (S)-2-methylbutanoyl-coa[c]:acceptor 2,3-oxidoreductase, EC 1.3.8.1, 1.3.8.7, 1.3.99.12
   2-methylbutanoyl-CoA(4-) + Flavin adenine dinucleotide oxidized <-> 2-methylcrotonoyl-CoA(4-) + Flavin adenine dinucleotide reduced  (cytosol)
   Genes: ABNIH19_RS24275

12. (S)-2-methylbutanoyl-CoA:oxygen 2,3-oxidoreductase, EC 1.3.8.1
   2 2-methylbutanoyl-CoA(4-) + O2 -> 2 2-methylcrotonoyl-CoA(4-) + 2 Water  (cytosol)
   Genes: (ABNIH19_RS32595 or ABNIH19_RS27560 or ABNIH19_RS35115 or ABNIH19_RS30445 or ABNIH19_RS29705 or ABNIH19_RS28490) or (ABNIH19_RS30555 or ABNIH19_RS36180 or ABNIH19_RS32850 or ABNIH19_RS30500 or ABNIH19_RS34490)

13. Leucine Transaminase, EC 2.6.1.42, 2.6.1.6, 2.6.1.67
   2-Oxoglutarate + L-leucine <-> 4-methyl-2-oxopentanoate + L-glutamate  (cytosol)
   Genes: 1094483.3.266_18.peg

14. 2-oxoisovalerate dehydrogenase (acylating; 4-methyl-2-oxopentaoate), EC 1.2.1.25
   4-methyl-2-oxopentanoate + Coenzyme A + Nicotinamide adenine dinucleotide <-> Carbon dioxide + Isovaleryl-CoA + Nicotinamide adenine dinucleotide - reduced  (cytosol)

15. 3-Methylbutanoyl-CoA:(acceptor) 2,3-oxidoreductase, EC 1.3.8.4
   Flavin adenine dinucleotide oxidized + Isovaleryl-CoA <-> 3-methylbut-2-enoyl-CoA(4-) + Flavin adenine dinucleotide reduced  (cytosol)
   Genes: ABNIH19_RS35980

16. Methylcrotonyl-CoA carboxylase, EC 6.4.1.4
   3-methylbut-2-enoyl-CoA(4-) + ATP + Bicarbonate <-> trans-3-methylglutaconyl-CoA(5-) + ADP + proton + hydrogenphosphate  (cytosol)
   Genes: ABNIH19_RS35965 or (ABNIH19_RS35975 and unknown gene)

17. (S)-3-Hydroxy-3-methylglutaryl-CoA hydro-lyase, EC 4.2.1.18
   Hydroxymethylglutaryl-CoA <-> trans-3-methylglutaconyl-CoA(5-) + Water  (cytosol)
   Genes: ABNIH19_RS35970

18. (2R,3S)-3-methylmalate:NAD+ oxidoreductase
   D-erythro-3-Methylmalate + Nicotinamide adenine dinucleotide -> 2-Oxobutanoate + Carbon dioxide + Nicotinamide adenine dinucleotide - reduced  (cytosol)
   Genes: 1094483.3.384.peg

19. (S)-2-Aceto-2-hydroxybutanoate pyruvate-lyase (carboxylating), EC 2.2.1.6
   2-Oxobutanoate + Hydroxy ethyl Thiamin diphosphate <-> (S)-2-Aceto-2-hydroxybutanoate + Thiamine diphosphate  (cytosol)
   Genes: 1094483.3.279_7.peg or 1094483.3.280_6.peg

20. (S)-2-Aceto-2-hydroxybutanoate isomerase, EC 1.1.1.86, 5.4.99.3
   (S)-2-Aceto-2-hydroxybutanoate <-> (R)-3-Hydroxy-3-methyl-2-oxopentanoate  (cytosol)
   Genes: ABNIH19_RS21705

21. (R)-2,3-Dihydroxy-3-methylpentanoate:NADP+ oxidoreductase, EC 1.1.1.86
   (R)-2,3-Dihydroxy-3-methylpentanoate + Nicotinamide adenine dinucleotide phosphate <-> (R)-3-Hydroxy-3-methyl-2-oxopentanoate + proton + Nicotinamide adenine dinucleotide phosphate - reduced  (cytosol)
   Genes: ABNIH19_RS21705

22. ketol-acid reductoisomerase (2-Acetolactate), EC 1.1.1.86
   (S)-2-Aceto-2-hydroxybutanoate + proton + Nicotinamide adenine dinucleotide phosphate - reduced <-> (R)-2,3-Dihydroxy-3-methylpentanoate + Nicotinamide adenine dinucleotide phosphate  (cytosol)
   Genes: 1094483.3.278.peg

23. Dihydroxy-acid dehydratase (2,3-dihydroxy-3-methylpentanoate), EC 4.2.1.9
   (R)-2,3-Dihydroxy-3-methylpentanoate -> 3-methyl-2-oxopentanoate + Water  (cytosol)
   Genes: 1094483.3.1736.peg

24. pyruvatethiamin diphosphate acetaldehydetransferase, EC 2.2.1.6
   proton + Pyruvate + Thiamine diphosphate -> Carbon dioxide + Hydroxy ethyl Thiamin diphosphate  (cytosol)
   Genes: ABNIH19_RS23145 or (ABNIH19_RS21715 and ABNIH19_RS21710) or ABNIH19_RS25900

25. 2-Acetolactate pyruvate-lyase (carboxylating), EC 2.2.1.6
   (S)-2-Acetolactate + Thiamine diphosphate <-> Hydroxy ethyl Thiamin diphosphate + Pyruvate  (cytosol)
   Genes: 1094483.3.279_7.peg or 1094483.3.280_6.peg

26. Lipoamide synthase, EC 1.2.4.1
   S-Acetyldihydrolipoamide + Thiamine diphosphate -> Hydroxy ethyl Thiamin diphosphate + lipoamide  (cytosol)
   Genes: ABNIH19_RS25900

27. 3-isopropylmalate dehydrogenase (EC 1.1.1.85)
   3-Carboxy-2-hydroxy-4-methylpentanoate + Nicotinamide adenine dinucleotide <-> 3-Carboxy-4-methyl-2-oxopentanoate + proton + Nicotinamide adenine dinucleotide - reduced  (cytosol)
   Genes: 1094483.3.384.peg

28. 2-Oxo-4-methyl-3-carboxypentanoate decarboxylation, EC 1.1.1.85
   3-Carboxy-4-methyl-2-oxopentanoate + proton -> 4-methyl-2-oxopentanoate + Carbon dioxide  (cytosol)

29. 3-isopropylmalate dehydratase, EC 4.2.1.33
   3-Carboxy-2-hydroxy-4-methylpentanoate <-> 2-Isopropylmaleate + Water  (cytosol)
   Genes: 1094483.3.386_16.peg or 1094483.3.387_15.peg

30. 2-isopropylmalate hydratase, EC 4.2.1.33
   2-Isopropylmaleate + Water <-> 3-Carboxy-3-hydroxy-4-methylpentanoate  (cytosol)
   Genes: 1094483.3.386_16.peg or 1094483.3.387_15.peg

31. ketol-acid reductoisomerase (2,3-dihydroxy-3-methylbutanoate), EC 1.1.1.86
   (R)-2,3-Dihydroxy-3-methylbutanoate + Nicotinamide adenine dinucleotide phosphate <-> (S)-2-Acetolactate + proton + Nicotinamide adenine dinucleotide phosphate - reduced  (cytosol)
   Genes: 1094483.3.278.peg

32. (S)-2-Acetolactate isomerase, EC 5.4.99.3, 1.1.1.86
   (S)-2-Acetolactate <-> 2-Oxo-3-hydroxyisovalerate  (cytosol)
   Genes: 1094483.3.278.peg

33. ketol-acid reductoisomerase (2,3-dihydroxy-3-methylbutanoate), EC 1.1.1.86
   (R)-2,3-Dihydroxy-3-methylbutanoate + Nicotinamide adenine dinucleotide phosphate <-> 2-Oxo-3-hydroxyisovalerate + proton + Nicotinamide adenine dinucleotide phosphate - reduced  (cytosol)
   Genes: 1094483.3.278.peg

34. 2-Methylacetyl-CoA thiolase, EC 2.3.1.16
   2-methylacetoacetyl-CoA(4-) + Coenzyme A -> Acetyl-CoA + Propanoyl-CoA  (cytosol)
   Genes: ABNIH19_RS21390 or ABNIH19_RS22795 or ABNIH19_RS36970 or ABNIH19_RS31980

35. methylmalonate-semialdehyde dehydrogenase (malonic semialdehyde), EC 1.2.1.27
   Coenzyme A + 3-oxopropanoate + Nicotinamide adenine dinucleotide -> Acetyl-CoA + Carbon dioxide + Nicotinamide adenine dinucleotide - reduced  (cytosol)
   Genes: ABNIH19_RS34505 or ABNIH19_RS27350

36. 3-oxoacid CoA-transferase (Succinyl-CoA: acetoacetate), EC 2.8.3.5
   Acetoacetate + Succinyl-CoA -> Acetoacetyl-CoA + Succinate  (cytosol)

Genes: ABNIH19_RS21705, ABNIH19_RS24275, ABNIH19_RS34480, ABNIH19_RS32235, 1094483.3.329.peg, 1094483.3.279_7.peg, 1094483.3.280_6.peg, ABNIH19_RS23145, ABNIH19_RS21715, ABNIH19_RS21710, ABNIH19_RS25900, ABNIH19_RS32595, ABNIH19_RS27560, ABNIH19_RS35115, ABNIH19_RS30445, ABNIH19_RS29705, ABNIH19_RS28490, ABNIH19_RS30555, ABNIH19_RS36180, ABNIH19_RS32850, ABNIH19_RS30500, ABNIH19_RS34490, ABNIH19_RS35980, 1094483.3.278.peg, 1094483.3.1736.peg, ABNIH19_RS34500, ABNIH19_RS38140, ABNIH19_RS21395, ABNIH19_RS36185, ABNIH19_RS22790, ABNIH19_RS30515, 1094483.3.266_18.peg, 1094483.3.384.peg, 1094483.3.386_16.peg, 1094483.3.387_15.peg, ABNIH19_RS21390, ABNIH19_RS22795, ABNIH19_RS36970, ABNIH19_RS31980, ABNIH19_RS35965, ABNIH19_RS35975, ABNIH19_RS35970, ABNIH19_RS34505, ABNIH19_RS27350